# Cardiolipin Biosynthesis CL(22:5(7Z,10Z,13Z,16Z,19Z)/20:3(11Z,14Z,17Z)/22:6(4Z,7Z,10Z,13Z,16Z,19Z)/14:0) (SMP0249530)

Organism: Homo sapiens
Category: Metabolite Pathway / Metabolic

## Summary
Cardiolipin (CL) is an important component of the inner mitochondrial membrane where it constitutes about 20% of the total lipid composition. It is essential for the optimal function of numerous enzymes that are involved in mitochondrial energy metabolism (Wikipedia). Cardiolipin biosynthesis occurs mainly in the mitochondria, but there also exists an alternative synthesis route for CDP-diacylglycerol that takes place in the endoplasmic reticulum. This second route may supplement this pathway. All membrane-localized enzymes are coloured dark green in the image. First, dihydroxyacetone phosphate (or glycerone phosphate) from glycolysis is used by the cytosolic enzyme glycerol-3-phosphate dehydrogenase [NAD(+)] to synthesize sn-glycerol 3-phosphate. Second, the mitochondrial outer membrane enzyme glycerol-3-phosphate acyltransferase esterifies an acyl-group to the sn-1 position of sn-glycerol 3-phosphate to form 1-acyl-sn-glycerol 3-phosphate (lysophosphatidic acid or LPA). Third, the enzyme 1-acyl-sn-glycerol-3-phosphate acyltransferase converts LPA into phosphatidic acid (PA or 1,2-diacyl-sn-glycerol 3-phosphate) by esterifying an acyl-group to the sn-2 position of the glycerol backbone. PA is then transferred to the inner mitochondrial membrane to continue cardiolipin synthesis. Fourth, magnesium-dependent phosphatidate cytidylyltransferase catalyzes the conversion of PA into CDP-diacylglycerol. Fifth, CDP-diacylglycerol--glycerol-3-phosphate 3-phosphatidyltransferase synthesizes phosphatidylglycerophosphate (PGP). Sixth, phosphatidylglycerophosphatase and protein-tyrosine phosphatase dephosphorylates PGP to form phosphatidylglycerol (PG). Last, cardiolipin synthase catalyzes the synthesis of cardiolipin by transferring a phosphatidyl group from a second CDP-diacylglycerol to PG. It requires a divalent metal cation cofactor.

## Proteins
Glycerol-3-phosphate dehydrogenase [NAD(+)], cytoplasmic (GPD1, P21695); 1-Acyl-sn-glycerol-3-phosphate acyltransferase epsilon (AGPAT5, Q9NUQ2); Phosphatidate cytidylyltransferase 2 (CDS2, O95674); CDP-diacylglycerol--glycerol-3-phosphate 3-phosphatidyltransferase, mitochondrial (PGS1, Q32NB8); Phosphatidylglycerophosphatase and protein-tyrosine phosphatase 1 (PTPMT1, Q8WUK0); Cardiolipin synthase (CRLS1, Q9UJA2); Glycerol-3-phosphate acyltransferase

## Genes in the diagram
GPAM

## Metabolites
Clupanodonoyl-CoA; Coenzyme A; Cytidine monophosphate; Cytidine triphosphate; Dihydroxyacetone phosphate; Eicosatrienoyl-CoA; Glycerol 3-phosphate; Hydrogen Ion; LysoPA(22:5(7Z,10Z,13Z,16Z,19Z)/0:0); NAD; NADH; PG(16:0/16:0); Phosphate; Pyrophosphate; Water

## Reactions among these elements
1. Dihydroxyacetone phosphate + NADH => Glycerol 3-phosphate + NAD; enzyme: Glycerol-3-phosphate dehydrogenase [NAD(+)], cytoplasmic (GPD1)
2. Clupanodonoyl-CoA + Glycerol 3-phosphate => Coenzyme A + LysoPA(22:5(7Z,10Z,13Z,16Z,19Z)/0:0); enzyme: Glycerol-3-phosphate acyltransferase (GPAM)

## References
PMID 16678169, PMID 21173190, PMID 22409430, PMID 18238778, PMID 24549054, PMID 7772607, PMID 14702039, PMID 17974005